KBase model GCF_000973545.1: Exchange and demand reactions
Organism: Blochmannia endosymbiont of Camponotus (Colobopsis) obliquus
35 reactions.

Boundary reactions, extracellular space, leaves the system: CO2; L-Aspartate; Salicin; Sorbitol; Dulcose; D-Mannose; D-Mannitol; Sucrose; Maltose; Ursin; H2S2O3; 4-Hydroxy-benzylalcohol; L-Glutamate; GLUM; PPi; TRHL; N-Acetyl-D-glucosamine; D-Fructose.
Boundary reactions, extracellular space, both ways: Co2+; Mg; Zn2+; Mn2+; Cl-; fe3; D-Glucose; NH3; Phosphate; Ca2+; K+; O2; H+; H2O; Sulfate; Cu2+.
Boundary reactions, cytosol, leaves the system: Biomass.